bin_016 (David-Lee86/min-com-choc): thiamine diphosphate biosynthesis III (Staphylococcus)
Organism: an organism or community that the file does not name
3 reactions and 3 genes.

1. 2-methyl-4-amino-5-hydroxymethylpyrimidine-diphosphate:2-(2-carboxy-4-methylthiazol-5-yl)ethyl phosphate 2-methyl-4-aminopyrimidine-5-methenyltransferase
   2-(2-carboxy-4-methylthiazol-5-yl)ethyl phosphate + 4-amino-2-methyl-5-(diphosphooxymethyl)pyrimidine + 2 H+ => thiamine phosphate + CO2 + diphosphate  (cytosol)

2. acid phosphatase
   thiamine phosphate + H2O => thiamine + phosphate  (cytosol)
   Genes: bin_016_contig22_12317_13138_-

3. ATP:thiamin pyrophosphotransferase
   thiamine + ATP => H+ + thiamine diphosphate + AMP  (cytosol)
   Genes: (bin_016_contig22_10835_11002_-) or (bin_016_contig22_11322_11501_-)

Genes: bin_016_contig22_10835_11002_-, bin_016_contig22_11322_11501_-, bin_016_contig22_12317_13138_-